tscotoductus (SophiaSantos/DesignOptimizationMicrobialCommunities): Porphyrin and chlorophyll metabolism
Organism: an organism or community that the file does not name
12 reactions.
The model file names no subsystems; reactions are grouped by the subsystem or pathway that their identifiers have in BiGG, VMH, KEGG or MetaCyc, so a group may be only a fragment of its pathway.

- 5-Aminolevulinate <=> (S)-4-Amino-5-oxopentanoate in the cytoplasmic. 5-Aminolevulinate <=> (S)-4-Amino-5-oxopentanoate, no gene assigned.
- Oxygen + 4 Fe2+ + 4 H+ => 4 Fe3+ + 2 H2O in the cytoplasmic. Oxygen + 4 Fe2+ + 4 H+ => 4 Fe3+ + 2 H2O, no gene assigned.
- 2 5-Aminolevulinate => 2 H2O + Porphobilinogen in the cytoplasmic. 2 5-Aminolevulinate => Porphobilinogen + 2 H2O, no gene assigned.
- H2O + 4 Porphobilinogen => 4 Ammonia + Hydroxymethylbilane in the cytoplasmic. 4 Porphobilinogen + H2O => Hydroxymethylbilane + 4 Ammonia, no gene assigned.
- Hydroxymethylbilane => Uroporphyrinogen III + H2O in the cytoplasmic. Hydroxymethylbilane => H2O + Uroporphyrinogen III, no gene assigned.
- Uroporphyrinogen III => Coproporphyrinogen III + 4 CO2 in the cytoplasmic. Uroporphyrinogen III => Coproporphyrinogen III + 4 CO2, no gene assigned.
- Oxygen + Coproporphyrinogen III => 2 CO2 + 2 H2O + Protoporphyrinogen IX in the cytoplasmic. Coproporphyrinogen III + Oxygen => Protoporphyrinogen IX + 2 CO2 + 2 H2O, no gene assigned.
- 3 Oxygen + Protoporphyrinogen IX => Protoporphyrin + 3 Hydrogen peroxide in the cytoplasmic. Protoporphyrinogen IX + 3 Oxygen => Protoporphyrin + 3 Hydrogen peroxide, no gene assigned.
- Fe2+ + Protoporphyrin => Heme + 2 H+ in the cytoplasmic. Protoporphyrin + Fe2+ => Heme + 2 H+, no gene assigned.
- Heme + trans,trans-Farnesyl diphosphate + H2O => Diphosphate + Heme O in the cytoplasmic. Heme + H2O + trans,trans-Farnesyl diphosphate => Heme O + Diphosphate, no gene assigned.
- ATP + tRNA(Glu) + L-Glutamate => Diphosphate + L-Glutamyl-tRNA(Glu) + AMP in the cytoplasmic. tRNA(Glu) + L-Glutamate + ATP => L-Glutamyl-tRNA(Glu) + Diphosphate + AMP, no gene assigned.
- NADPH + L-Glutamyl-tRNA(Glu) + H+ => NADP+ + (S)-4-Amino-5-oxopentanoate + tRNA(Glu) in the cytoplasmic. L-Glutamyl-tRNA(Glu) + NADPH + H+ => (S)-4-Amino-5-oxopentanoate + tRNA(Glu) + NADP+, no gene assigned.